One subsystem of m9-EX_glc__D_e:10.0-EX_gly_e:3.33Context_Model (extrevaro/e-merlin), a genome-scale metabolic model of Escherichia coli str. K-12 substr. MG1655: 12 reactions and 24 genes.
The model file names no subsystems; reactions are grouped by the subsystem or pathway that their identifiers have in BiGG, VMH, KEGG or MetaCyc, so a group may be only a fragment of its pathway.

1. Alanyl aminopeptidase (cys-gly), EC 3.4.11.1, 3.4.11.2, 3.4.11.23
   Cys Gly C5H10N2O3S + H2O → L-Cysteine + Glycine  (cytosol)
   Genes: pepD [b0237] or pepN [b0932] or pepB [b2523] or pepA [b4260]

2. Cysteine Desulfhydrase, EC 4.4.1.1, 4.4.1.28, 4.4.1.8
   L-Cysteine + H2O → Hydrogen sulfide + Ammonium + Pyruvate  (cytosol)
   Genes: metC [b3008] or tnaA [b3708]

3. Cysteine synthase, EC 2.5.1.47, 2.5.1.65
   O-Acetyl-L-serine + Hydrogen sulfide → Acetate + L-Cysteine + H+  (cytosol)
   Genes: cysK [b2414] or cysM [b2421]

4. L-cysteine sulfinic acid desulfurase, EC 4.1.1.12, 4.4.1.1
   3-Sulfino-L-alanine + 2 H+ → L-Alanine + Sulfur dioxide  (cytosol)
   Genes: csdA [b2810]

5. 3-mercaptopyruvate sulfurtransferase, EC 2.8.1.2
   Hydrogen cyanide + Mercaptopyruvate → H+ + Pyruvate + Thiocyanate  (cytosol)
   Genes: sseA [b2521]

6. Sulfate adenyltransferase, EC 2.7.7.4
   ATP C10H12N5O13P3 + GTP C10H12N5O14P3 + H2O + Sulfate → Adenosine 5'-phosphosulfate + GDP C10H12N5O11P2 + Phosphate + Diphosphate  (cytosol)
   Genes: cysN [b2751] and cysD [b2752]

7. Adenylyl-sulfate kinase, EC 2.7.1.25
   Adenosine 5'-phosphosulfate + ATP C10H12N5O13P3 → ADP C10H12N5O10P2 + H+ + 3'-Phosphoadenylyl sulfate  (cytosol)
   Genes: cysC [b2750]

8. Phosphoadenylyl-sulfate reductase (thioredoxin), EC 1.8.4.8
   3'-Phosphoadenylyl sulfate + Reduced thioredoxin → 2 H+ + Adenosine 3',5'-bisphosphate + Sulfite + Oxidized thioredoxin  (cytosol)
   Genes: (trxC [b2582] and cysH [b2762]) or (cysH [b2762] and trxA [b3781])

9. 3',5'-bisphosphate nucleotidase, EC 3.1.3.7, 3.1.3.97
   H2O + Adenosine 3',5'-bisphosphate → AMP C10H12N5O7P + Phosphate  (cytosol)
   Genes: cysQ [b4214]

10. Sulfite reductase (NADPH2), EC 1.8.1.2
   5 H+ + 3 NADPH + Sulfite → 3 H2O + Hydrogen sulfide + 3 NADP+  (cytosol)
   Genes: cysI [b2763] and cysJ [b2764]

11. Phosphoadenylyl-sulfate reductase (glutaredoxin), EC 1.8.4.8
   Glutaredoxin (reduced) + 3'-Phosphoadenylyl sulfate → Glutaredoxin (oxidized) + 2 H+ + Adenosine 3',5'-bisphosphate + Sulfite  (cytosol)
   Genes: (grxA [b0849] and cysH [b2762]) or (grxB [b1064] and cysH [b2762]) or (grxD [b1654] and cysH [b2762]) or (cysH [b2762] and grxC [b3610])

12. Serine O-acetyltransferase, EC 2.3.1.30
   Acetyl-CoA + L-Serine ⇌ O-Acetyl-L-serine + CoA  (cytosol)
   Genes: cysE [b3607]

Genes: cysC, pepD, pepN, pepB, pepA, cysQ, metC, tnaA, cysK, cysM, csdA, sseA, trxC, cysH, trxA, grxA, grxB, grxD, grxC, cysN, cysD, cysE, cysI, cysJ

Subsystem: Cysteine Metabolism